# Pyrimidine metabolism - Bacillus cereus G9842
KEGG pathway bcg00240
Organism: Bacillus cereus G9842 (Prokaryotes > Bacteria > Bacilli > Bacillus)
Projected from a reference pathway through KEGG orthologs, so not all of it need apply to this organism.
Class: Metabolism > Nucleotide metabolism

## Pyrimidine deoxyribonucleotide biosynthesis, UDP => dTTP (module M00938, complete in this genome)
(1) UDP => dUDP. dUDP + Thioredoxin disulfide + H2O <=> Thioredoxin + UDP (R02018, EC 1.17.4.1). Catalysed by ribonucleoside-diphosphate reductase alpha chain: BCG9842_B3938; ribonucleoside-diphosphate reductase beta chain: nrdF (BCG9842_B3937).
(2) dUDP <=> dUTP. ATP + dUDP <=> ADP + dUTP (R02331, EC 2.7.4.6). Catalysed by nucleoside-diphosphate kinase: BCG9842_B3774.
(3) dUTP => dUMP. dUTP + H2O <=> dUMP + Diphosphate (R02100, EC 3.6.1.23). Catalysed by dUTP diphosphatase: BCG9842_A0047.
(4) dUMP => dTMP. dUMP + 5,10-Methylenetetrahydrofolate <=> Dihydrofolate + dTMP (R02101, EC 2.1.1.45). Catalysed by thymidylate synthase: thyA (BCG9842_B3105).
(5) dTMP => dTDP. ATP + dTMP <=> ADP + dTDP (R02094, EC 2.7.4.9). Catalysed by dTMP kinase: tmk (BCG9842_B5281).
(6) dTDP <=> dTTP. ATP + dTDP <=> ADP + dTTP (R02093, EC 2.7.4.6). Catalysed by nucleoside-diphosphate kinase: BCG9842_B3774.

## Pyrimidine ribonucleotide biosynthesis, UMP => UDP/UTP,CDP/CTP (module M00052, complete in this genome)
(1) UMP <=> UDP. ATP + UMP <=> ADP + UDP (R00158, EC 2.7.4.22). Catalysed by uridylate kinase: pyrH1 (BCG9842_B3532), pyrH2 (BCG9842_B1320).
(2) UDP <=> UTP. ATP + UDP <=> ADP + UTP (R00156, EC 2.7.4.6). Catalysed by nucleoside-diphosphate kinase: BCG9842_B3774.
(3) UTP => CTP. ATP + UTP + Ammonia <=> ADP + Orthophosphate + CTP (R00571, EC 6.3.4.2). Catalysed by CTP synthase: pyrG (BCG9842_B5491). Alternatively: ATP + UTP + L-Glutamine + H2O <=> ADP + Orthophosphate + CTP + L-Glutamate (R00573, EC 6.3.4.2). Catalysed by CTP synthase: pyrG.
(4) CTP <=> CDP. ATP + CDP <=> ADP + CTP (R00570, EC 2.7.4.6). Catalysed by nucleoside-diphosphate kinase: BCG9842_B3774.

## Deoxyribonucleotide biosynthesis, ADP/GDP/CDP/UDP => dATP/dGTP/dCTP/dUTP (module M00053, complete in this genome)
(1) ADP => dADP. dADP + Thioredoxin disulfide + H2O <=> Thioredoxin + ADP (R02017, EC 1.17.4.1). Catalysed by ribonucleoside-diphosphate reductase alpha chain: BCG9842_B3938; ribonucleoside-diphosphate reductase beta chain: nrdF.
(2) dADP => dATP. ATP + dADP <=> ADP + dATP (R01137, EC 2.7.4.6). Catalysed by nucleoside-diphosphate kinase: BCG9842_B3774.
(3) New starting compound: GDP => dGDP. dGDP + Thioredoxin disulfide + H2O <=> GDP + Thioredoxin (R02019, EC 1.17.4.1). Catalysed by ribonucleoside-diphosphate reductase alpha chain: BCG9842_B3938; ribonucleoside-diphosphate reductase beta chain: nrdF.
(4) dGDP => dGTP. ATP + dGDP <=> ADP + dGTP (R01857, EC 2.7.4.6). Catalysed by nucleoside-diphosphate kinase: BCG9842_B3774.
(5) New starting compound: CDP => dCDP. dCDP + Thioredoxin disulfide + H2O <=> Thioredoxin + CDP (R02024, EC 1.17.4.1). Catalysed by ribonucleoside-diphosphate reductase alpha chain: BCG9842_B3938; ribonucleoside-diphosphate reductase beta chain: nrdF.
(6) dCDP <=> dCTP. ATP + dCDP <=> ADP + dCTP (R02326, EC 2.7.4.6). Catalysed by nucleoside-diphosphate kinase: BCG9842_B3774.
(7) New starting compound: UDP => dUDP. Reaction R02018 (BCG9842_B3938, nrdF), as in step 1 of module M00938.
(8) dUDP <=> dUTP. Reaction R02331 (BCG9842_B3774), as in step 2 of module M00938.

## De novo pyrimidine biosynthesis, glutamine (+ PRPP) => UMP (module M00051, partly present)
(1) L-Glutamine => Carbamoyl phosphate. 2 ATP + L-Glutamine + HCO3- + H2O <=> 2 ADP + Orthophosphate + L-Glutamate + Carbamoyl phosphate (R00575, EC 6.3.5.5). Catalysed by carbamoyl-phosphate synthase large subunit: carB (BCG9842_B1257); carbamoyl-phosphate synthase small subunit: BCG9842_B1256.
(2) Carbamoyl phosphate => N-Carbamoyl-L-aspartate. Carbamoyl phosphate + L-Aspartate <=> Orthophosphate + N-Carbamoyl-L-aspartate (R01397, EC 2.1.3.2). Catalysed by aspartate carbamoyltransferase catalytic subunit: pyrB (BCG9842_B1254).
(3) N-Carbamoyl-L-aspartate <=> (S)-Dihydroorotate. (S)-Dihydroorotate + H2O <=> N-Carbamoyl-L-aspartate (R01993, EC 3.5.2.3). Catalysed by dihydroorotase: pyrC (BCG9842_B1255), BCG9842_B0260.
(4) (S)-Dihydroorotate <=> Orotate. (S)-Dihydroorotate + NAD+ <=> Orotate + H+ + NADH (R01869, EC 1.3.1.14). Catalysed by dihydroorotate dehydrogenase electron transfer subunit: pyrK (BCG9842_B1258); dihydroorotate dehydrogenase (NAD+) catalytic subunit: pyrD (BCG9842_B1259).
(5) Orotate + 5-Phospho-alpha-D-ribose 1-diphosphate <=> Orotidine 5'-phosphate. Orotidine 5'-phosphate + Diphosphate <=> Orotate + 5-Phospho-alpha-D-ribose 1-diphosphate (R01870, EC 2.4.2.10). Catalysed by orotate phosphoribosyltransferase: pyrE (BCG9842_B1261).
(6) Orotidine 5'-phosphate => UMP. Orotidine 5'-phosphate <=> UMP + CO2 (R00965, EC 4.1.1.23). Catalysed by orotidine-5'-phosphate decarboxylase: pyrF (BCG9842_B1260).

## Further reactions
- Uracil => UMP. UMP + Diphosphate <=> Uracil + 5-Phospho-alpha-D-ribose 1-diphosphate (R00966, EC 2.4.2.9). Catalysed by uracil phosphoribosyltransferase: upp (BCG9842_B5514); pyrimidine operon attenuation protein / uracil phosphoribosyltransferase: pyrR (BCG9842_B1250).
- UMP => Uridine. UMP + H2O <=> Uridine + Orthophosphate (R00963, EC 3.1.3.5). Catalysed by 5'-nucleotidase: BCG9842_B1027, BCG9842_B0120; 5'-nucleotidase / UDP-sugar diphosphatase: BCG9842_B2091.
- Uridine => UMP. ATP + Uridine <=> ADP + UMP (R00964, EC 2.7.1.48). Catalysed by uridine kinase: udk (BCG9842_B0736), BCG9842_B2183, BCG9842_B2233.
- Uridine => UMP. UTP + Uridine <=> UDP + UMP (R00967). Catalysed by uridine kinase: udk, BCG9842_B2183, BCG9842_B2233.
- Uridine => UMP. GTP + Uridine <=> GDP + UMP (R00968, EC 2.7.1.48). Catalysed by uridine kinase: udk, BCG9842_B2183, BCG9842_B2233.
- Uridine => UMP. ITP + Uridine <=> IDP + UMP (R00970). Catalysed by uridine kinase: udk, BCG9842_B2183, BCG9842_B2233.
- Uridine <=> Uracil. Uridine + Orthophosphate <=> Uracil + alpha-D-Ribose 1-phosphate (R01876, EC 2.4.2.2). Catalysed by pyrimidine-nucleoside phosphorylase: pyn2 (BCG9842_B1042), pyn1 (BCG9842_B3449).
- Uridine => UMP. dGTP + Uridine <=> dGDP + UMP (R01880). Catalysed by uridine kinase: udk, BCG9842_B2183, BCG9842_B2233.
- Uridine => UMP. dTTP + Uridine <=> dTDP + UMP (R02097). Catalysed by uridine kinase: udk, BCG9842_B2183, BCG9842_B2233.
- Uridine => UMP. dCTP + Uridine <=> dCDP + UMP (R02327). Catalysed by uridine kinase: udk, BCG9842_B2183, BCG9842_B2233.
- Uridine => UMP. dUTP + Uridine <=> dUDP + UMP (R02332). Catalysed by uridine kinase: udk, BCG9842_B2183, BCG9842_B2233.
- dUMP => dUDP. ATP + dUMP <=> ADP + dUDP (R02098, EC 2.7.4.9). Catalysed by dTMP kinase: tmk.
- dUMP => Deoxyuridine. dUMP + H2O <=> Deoxyuridine + Orthophosphate (R02102, EC 3.1.3.5). Catalysed by 5'-nucleotidase: BCG9842_B1027, BCG9842_B0120; 5'-nucleotidase / UDP-sugar diphosphatase: BCG9842_B2091.
- Deoxyuridine => dUMP. ATP + Deoxyuridine <=> ADP + dUMP (R02099, EC 2.7.1.21). Catalysed by thymidine kinase: tdk (BCG9842_B5499).
- Deoxyuridine <=> Uracil. Deoxyuridine + Orthophosphate <=> Uracil + 2-Deoxy-D-ribose 1-phosphate (R02484, EC 2.4.2.2). Catalysed by pyrimidine-nucleoside phosphorylase: pyn2, pyn1.
- dTMP => Thymidine. dTMP + H2O <=> Thymidine + Orthophosphate (R01569, EC 3.1.3.5). Catalysed by 5'-nucleotidase: BCG9842_B1027, BCG9842_B0120; 5'-nucleotidase / UDP-sugar diphosphatase: BCG9842_B2091.
- Thymidine => dTMP. ATP + Thymidine <=> ADP + dTMP (R01567, EC 2.7.1.21). Catalysed by thymidine kinase: tdk.
- Thymidine <=> Thymine + 2-Deoxy-D-ribose 1-phosphate. Thymidine + Orthophosphate <=> Thymine + 2-Deoxy-D-ribose 1-phosphate (R01570, EC 2.4.2.2). Catalysed by pyrimidine-nucleoside phosphorylase: pyn2, pyn1.
- dTTP => dTMP. dTTP + H2O <=> dTMP + Diphosphate (R11323, EC 3.6.1.-). Catalysed by nucleoside triphosphate pyrophosphatase: maF (BCG9842_B0661).
- UTP => UMP. UTP + H2O <=> UMP + Diphosphate (R00662, EC 3.6.1.-). Catalysed by nucleoside triphosphate pyrophosphatase: maF.
- UTP => dUTP. UTP + Formate <=> dUTP + CO2 + H2O (R11635, EC 1.1.98.6). Catalysed by ribonucleoside-triphosphate reductase (formate): BCG9842_B1604.
- CTP => CMP. CTP + H2O <=> CMP + Diphosphate (R00515, EC 3.6.1.-). Catalysed by nucleoside triphosphate pyrophosphatase: maF.
- Cytosine <=> Cytidine. Cytidine + Orthophosphate <=> Cytosine + alpha-D-Ribose 1-phosphate (R02296, EC 2.4.2.2). Catalysed by pyrimidine-nucleoside phosphorylase: pyn2, pyn1.
- Cytidine => CMP. ATP + Cytidine <=> ADP + CMP (R00513, EC 2.7.1.48). Catalysed by uridine kinase: udk, BCG9842_B2183, BCG9842_B2233.
- CMP => Cytidine. CMP + H2O <=> Cytidine + Orthophosphate (R00511, EC 3.1.3.5). Catalysed by 5'-nucleotidase: BCG9842_B1027, BCG9842_B0120; 5'-nucleotidase / UDP-sugar diphosphatase: BCG9842_B2091.
- Cytidine => CMP. UTP + Cytidine <=> UDP + CMP (R00516). Catalysed by uridine kinase: udk, BCG9842_B2183, BCG9842_B2233.
- CMP <=> CDP. ATP + CMP <=> ADP + CDP (R00512, EC 2.7.4.25). Catalysed by CMP/dCMP kinase: cmk (BCG9842_B3792).
- dCMP => dUMP. dCMP + H2O <=> dUMP + Ammonia (R01663, EC 3.5.4.12). Catalysed by dCMP deaminase: comEB (BCG9842_B0791).
- dCMP => Deoxycytidine. dCMP + H2O <=> Deoxycytidine + Orthophosphate (R01664, EC 3.1.3.5). Catalysed by 5'-nucleotidase: BCG9842_B1027, BCG9842_B0120; 5'-nucleotidase / UDP-sugar diphosphatase: BCG9842_B2091.
- Deoxycytidine => dCMP. ATP + Deoxycytidine <=> ADP + dCMP (R01666, EC 2.7.1.74). Catalysed by deoxyadenosine/deoxycytidine kinase: BCG9842_B5299.
- dCMP <=> dCDP. ATP + dCMP <=> ADP + dCDP (R01665, EC 2.7.4.25). Catalysed by CMP/dCMP kinase: cmk.
- 2'-Deoxy-5-hydroxymethylcytidine-5'-diphosphate => 2'-Deoxy-5-hydroxymethylcytidine-5'-triphosphate. 2'-Deoxy-5-hydroxymethylcytidine-5'-diphosphate + ATP <=> 2'-Deoxy-5-hydroxymethylcytidine-5'-triphosphate + ADP (R00139, EC 2.7.4.6). Catalysed by nucleoside-diphosphate kinase: BCG9842_B3774.
- Deoxycytidine => Deoxyuridine. Deoxycytidine + H2O <=> Deoxyuridine + Ammonia (R02485, EC 3.5.4.5). Catalysed by cytidine deaminase: cdd2 (BCG9842_B0818), cdd1 (BCG9842_B3448).
- Cytidine => CMP. GTP + Cytidine <=> GDP + CMP (R00517, EC 2.7.1.48). Catalysed by uridine kinase: udk, BCG9842_B2183, BCG9842_B2233.
- Cytidine => CMP. dATP + Cytidine <=> dADP + CMP (R01548). Catalysed by uridine kinase: udk, BCG9842_B2183, BCG9842_B2233.
- Cytidine => Uridine. Cytidine + H2O <=> Uridine + Ammonia (R01878, EC 3.5.4.5). Catalysed by cytidine deaminase: cdd2, cdd1.
- Cytidine => CMP. dGTP + Cytidine <=> dGDP + CMP (R02091). Catalysed by uridine kinase: udk, BCG9842_B2183, BCG9842_B2233.
- Cytidine => CMP. dCTP + Cytidine <=> dCDP + CMP (R02371). Catalysed by uridine kinase: udk, BCG9842_B2183, BCG9842_B2233.
- Cytidine => CMP. dUTP + Cytidine <=> dUDP + CMP (R02372). Catalysed by uridine kinase: udk, BCG9842_B2183, BCG9842_B2233.
- CTP => dCTP. CTP + Formate <=> dCTP + CO2 + H2O (R11636, EC 1.1.98.6). Catalysed by ribonucleoside-triphosphate reductase (formate): BCG9842_B1604.
- 2',3'-Cyclic UMP => 3'-UMP. 2',3'-Cyclic UMP + H2O <=> 3'-UMP (R03538, EC 3.1.4.16). Catalysed by 2',3'-cyclic-nucleotide 2'-phosphodiesterase / 3'-nucleotidase: BCG9842_B2550, BCG9842_B1519, cpdB (BCG9842_B1003); 2',3'-cyclic-nucleotide 2'-phosphodiesterase: BCG9842_B1423.
- 3'-UMP => Uridine. 3'-UMP + H2O <=> Uridine + Orthophosphate (R01877, EC 3.1.3.6). Catalysed by 2',3'-cyclic-nucleotide 2'-phosphodiesterase / 3'-nucleotidase: BCG9842_B2550, BCG9842_B1519, cpdB.
- 2',3'-Cyclic CMP => 3'-CMP. 2',3'-Cyclic CMP + H2O <=> 3'-CMP (R03929, EC 3.1.4.16). Catalysed by 2',3'-cyclic-nucleotide 2'-phosphodiesterase / 3'-nucleotidase: BCG9842_B2550, BCG9842_B1519, cpdB; 2',3'-cyclic-nucleotide 2'-phosphodiesterase: BCG9842_B1423.
- 3'-CMP => Cytidine. 3'-CMP + H2O <=> Cytidine + Orthophosphate (R02370, EC 3.1.3.6). Catalysed by 2',3'-cyclic-nucleotide 2'-phosphodiesterase / 3'-nucleotidase: BCG9842_B2550, BCG9842_B1519, cpdB.

## Compounds on the reference map, across all species
UDP; DNA; RNA; CMP; CTP; L-Glutamine; UTP; Urea; beta-Alanine; UMP; Uracil; CDP; 5-Phospho-alpha-D-ribose 1-diphosphate; Carbamoyl phosphate; Thymine; Thymidine; 3-Oxopropanoate; dCMP; Orotate; Uridine; (S)-Dihydroorotate; dTDP; dTMP; dUMP; Cytosine; Malonate; 5,6-Dihydrouracil; N-Carbamoyl-L-aspartate; dCTP; dTTP; dUTP; Cytidine; Deoxyuridine; 2-Deoxy-D-ribose 1-phosphate; dCDP; Barbiturate; Deoxycytidine; 3',5'-Cyclic CMP; 3-Hydroxypropanoate; Orotidine 5'-phosphate; Pseudouridine 5'-phosphate; (R)-3-Amino-2-methylpropanoate; dUDP; 3'-UMP; Carbamate; Pseudouridine; Methylmalonate; 2',3'-Cyclic CMP; 2',3'-Cyclic UMP; 5-Methylcytosine; 3-Ureidopropionate; 5-Hydroxymethyldeoxycytidylate; 5-Methylbarbiturate; 3'-CMP; P1,P4-Bis(5'-uridyl) tetraphosphate; 2'-Deoxy-5-hydroxymethylcytidine-5'-diphosphate; 2'-Deoxy-5-hydroxymethylcytidine-5'-triphosphate; 3-Oxo-3-ureidopropanoate; (Z)-3-Ureidoacrylate peracid; (Z)-3-Peroxyaminoacrylate; Aminoacrylate; Ureidoacrylate; 3-Oxo-3-ureidoisobutyrate; (R)-5,6-Dihydrothymine; (R)-3-Ureidoisobutyrate; 3',5'-Cyclic UMP

## Modules complete in this genome
- Pyrimidine ribonucleotide biosynthesis, UMP => UDP/UTP,CDP/CTP (M00052)
- Deoxyribonucleotide biosynthesis, ADP/GDP/CDP/UDP => dATP/dGTP/dCTP/dUTP (M00053)
- Pyrimidine deoxyribonucleotide biosynthesis, UDP => dTTP (M00938)

## Related pathways
- Pentose phosphate pathway; Arginine biosynthesis; Alanine, aspartate and glutamate metabolism; Valine, leucine and isoleucine degradation; beta-Alanine metabolism
